Phenylalanine metabolism in Levilactobacillus brevis subsp. gravesensis
Subsystem of Lactobacillus brevis subsp. gravesensis ATCC 27305 (Tjmoutinho/Lactobacillus), a genome-scale metabolic model of Levilactobacillus brevis subsp. gravesensis. It holds 4 reactions and 5 genes.
The model file names no subsystems; reactions are grouped by the subsystem or pathway that their identifiers have in BiGG, VMH, KEGG or MetaCyc, so a group may be only a fragment of its pathway.

1. 2-phenylacetamide amidohydrolase (rxn01843_c), EC 3.5.1.4
   H2O + H+ + 2-Phenylacetamide <=> NH3 + PACT  (cytosol)
   Genes: 525310_._3_._peg_._474

2. acetaldehyde:NAD+ oxidoreductase (CoA-acetylating) (rxn00171_c), EC 1.2.1.10
   NAD + CoA + Acetaldehyde <=> NADH + Acetyl-CoA + H+  (cytosol)
   Genes: 525310_._3_._peg_._1365

3. (S)-3-hydroxyacyl-CoA:NAD+ oxidoreductase (rxn04750_c), EC 1.1.1.157, 1.1.1.35
   NAD + 4 H+ + (3S)-3-Hydroxyadipyl-CoA <=> NADH + 3-Oxoadipyl-CoA  (cytosol)
   Genes: 525310_._3_._peg_._1113 or 525310_._3_._peg_._1113

4. L-Phenylalanine:2-oxoglutarate aminotransferase (rxn00493_c), EC 2.6.1.1, 2.6.1.5, 2.6.1.57
   2-Oxoglutarate + L-Phenylalanine <=> L-Glutamate + Phenylpyruvate  (cytosol)
   Genes: 525310_._3_._peg_._1732 or 525310_._3_._peg_._2778

Genes: 525310_._3_._peg_._474, 525310_._3_._peg_._1365, 525310_._3_._peg_._1113, 525310_._3_._peg_._1732, 525310_._3_._peg_._2778